Pathway: Novobiocin biosynthesis - Vibrio cholerae O1 LMA3984-4
KEGG pathway vcl00401
Organism: Vibrio cholerae O1 LMA3984-4 (Prokaryotes > Bacteria > other Gammaproteobacteria > Vibrio)
Derived from the reference map by orthology, which does not show that the pathway is active here.
Class: Metabolism > Biosynthesis of other secondary metabolites

## Reactions
* L-Tyrosine <=> 3-(4-Hydroxyphenyl)pyruvate. L-Tyrosine + 2-Oxoglutarate <=> 3-(4-Hydroxyphenyl)pyruvate + L-Glutamate (R00734, EC 2.6.1.1, 2.6.1.57, 2.6.1.9). Catalysed by aspartate aminotransferase: VCLMA_B0312; histidinol-phosphate aminotransferase: VCLMA_A0988; aromatic-amino-acid transaminase: VCLMA_A1136.
* Prephenate => 3-(4-Hydroxyphenyl)pyruvate. Prephenate + NAD+ <=> 3-(4-Hydroxyphenyl)pyruvate + CO2 + NADH + H+ (R01728, EC 1.3.1.12). Catalysed by chorismate mutase / prephenate dehydrogenase: VCLMA_A0616.

## Compounds on the reference map, across all species
L-Tyrosine; L-Proline; Prephenate; 3-(4-Hydroxyphenyl)pyruvate; Coumermycin A1; Novobiocin; Clorobiocin; 3-Dimethylallyl-4-hydroxyphenylpyruvate; 3-Dimethylallyl-4-hydroxymandelic acid; 3-Dimethylallyl-4-hydroxybenzoate; 3-Dimethylallyl-4-hydroxybenzaldehyde; 3-Dimethylallyl-beta-hydroxy-L-tyrosyl-[pcp]; L-Tyrosyl-[pcp]; beta-Hydroxy-L-tyrosyl-[pcp]; beta-Keto-L-tyrosyl-[pcp]; 2-Hydroxy-beta-keto-L-tyrosyl-[pcp]; 3-Amino-4,7-dihydroxycoumarin; 3-Amino-4,7-dihydroxy-8-chlorocoumarin; L-Prolyl-[pcp]; Chlorobiocic acid; Novclobiocin 105; Novclobiocin 104; Novobiocic acid; Demethyldecarbamoylnovobiocin; Decarbamoylnovobiocin; 3-Methylpyrrole-2,4-dicarboxylic acid; Coumermic acid; Coumermycin D; dTDP-5-dimethyl-L-lyxose; Pyrrole-2-carbonyl-[pcp]; 8-Demethylnovobiocic acid; 5-[[(4,7-Dihydroxy-2-oxo-2H-1-benzopyran-3-yl)amino]carbonyl]-4-methyl-1H-pyrrole-3-carboxylate

## Drugs
* Coumermycin (USAN)

## Related pathways
* Arginine and proline metabolism; Phenylalanine, tyrosine and tryptophan biosynthesis
